Bacterial chemotaxis - Erwinia sp. LJJL01
KEGG pathway erwl02030
Organism: Erwinia sp. LJJL01 (Prokaryotes > Bacteria > Enterobacteria > Erwinia)
Projected from a reference pathway through KEGG orthologs, so not all of it need apply to this organism.
Only part of this genome's gene assignments is listed here.
Class: Cellular Processes > Cell motility

[Interactions and regulation (reference wiring, genes placed by orthology)]
  fliM acts indirectly on motA.

[Genes]
  fliM (ACLI4M_04300): flagellar motor switch protein FliM [K02416]
  fliM (ACLI4M_22870): flagellar motor switch protein FliM [K02416]
  motA (ACLI4M_04135): chemotaxis protein MotA [K02556]
  motA (ACLI4M_19230): chemotaxis protein MotA [K02556]
  cheA (ACLI4M_19240): two-component system, chemotaxis family, sensor kinase CheA [K03407; EC 2.7.13.3]
